Patatin-like phospholipase domain-containing protein 3 (gene PNPLA3, UniProt Q9NST1, HMDBP00232, locus 22q13.31); also called Acylglycerol O-acyltransferase, Adiponutrin, Calcium-independent phospholipase A2-epsilon, iPLA2-epsilon (part 15 of 28)

Organism: Homo sapiens

Associated metabolites:
TG(18:1(11Z)/22:5(7Z,10Z,13Z,16Z,19Z)/18:3(9Z,12Z,15Z)); TG(18:1(11Z)/22:5(7Z,10Z,13Z,16Z,19Z)/18:4(6Z,9Z,12Z,15Z)); TG(18:1(11Z)/22:5(7Z,10Z,13Z,16Z,19Z)/20:4(8Z,11Z,14Z,17Z)); TG(18:1(11Z)/22:5(7Z,10Z,13Z,16Z,19Z)/20:5(5Z,8Z,11Z,14Z,17Z)); TG(18:1(11Z)/22:5(7Z,10Z,13Z,16Z,19Z)/22:5(7Z,10Z,13Z,16Z,19Z)); TG(18:1(11Z)/22:5(7Z,10Z,13Z,16Z,19Z)/22:6(4Z,7Z,10Z,13Z,16Z,19Z)); TG(18:1(11Z)/22:5(7Z,10Z,13Z,16Z,19Z)/O-18:0); TG(18:1(11Z)/22:6(4Z,7Z,10Z,13Z,16Z,19Z)/18:1(11Z)); TG(18:1(11Z)/22:6(4Z,7Z,10Z,13Z,16Z,19Z)/18:1(9Z)); TG(18:1(11Z)/22:6(4Z,7Z,10Z,13Z,16Z,19Z)/20:1(11Z)); TG(18:1(11Z)/22:6(4Z,7Z,10Z,13Z,16Z,19Z)/20:3(5Z,8Z,11Z)); TG(18:1(11Z)/22:6(4Z,7Z,10Z,13Z,16Z,19Z)/22:1(13Z)); TG(18:1(11Z)/22:6(4Z,7Z,10Z,13Z,16Z,19Z)/24:1(15Z)); TG(18:1(11Z)/22:6(4Z,7Z,10Z,13Z,16Z,19Z)/18:2(9Z,12Z)); TG(18:1(11Z)/22:6(4Z,7Z,10Z,13Z,16Z,19Z)/18:3(6Z,9Z,12Z)); TG(18:1(11Z)/22:6(4Z,7Z,10Z,13Z,16Z,19Z)/20:2n6); TG(18:1(11Z)/22:6(4Z,7Z,10Z,13Z,16Z,19Z)/20:3n6); TG(18:1(11Z)/22:6(4Z,7Z,10Z,13Z,16Z,19Z)/20:4(5Z,8Z,11Z,14Z)); TG(18:1(11Z)/22:6(4Z,7Z,10Z,13Z,16Z,19Z)/22:2(13Z,16Z)); TG(18:1(11Z)/22:6(4Z,7Z,10Z,13Z,16Z,19Z)/22:4(7Z,10Z,13Z,16Z)); TG(18:1(11Z)/22:6(4Z,7Z,10Z,13Z,16Z,19Z)/22:5(4Z,7Z,10Z,13Z,16Z)); TG(18:1(11Z)/22:6(4Z,7Z,10Z,13Z,16Z,19Z)/18:3(9Z,12Z,15Z)); TG(18:1(11Z)/22:6(4Z,7Z,10Z,13Z,16Z,19Z)/18:4(6Z,9Z,12Z,15Z)); TG(18:1(11Z)/22:6(4Z,7Z,10Z,13Z,16Z,19Z)/20:4(8Z,11Z,14Z,17Z)); TG(18:1(11Z)/22:6(4Z,7Z,10Z,13Z,16Z,19Z)/20:5(5Z,8Z,11Z,14Z,17Z)); TG(18:1(11Z)/22:6(4Z,7Z,10Z,13Z,16Z,19Z)/22:5(7Z,10Z,13Z,16Z,19Z)); TG(18:1(11Z)/22:6(4Z,7Z,10Z,13Z,16Z,19Z)/22:6(4Z,7Z,10Z,13Z,16Z,19Z)); TG(18:1(11Z)/22:6(4Z,7Z,10Z,13Z,16Z,19Z)/O-18:0); TG(18:1(11Z)/O-18:0/18:1(11Z)); TG(18:1(11Z)/O-18:0/18:1(9Z)); TG(18:1(11Z)/O-18:0/20:1(11Z)); TG(18:1(11Z)/O-18:0/20:3(5Z,8Z,11Z)); TG(18:1(11Z)/O-18:0/22:1(13Z)); TG(18:1(11Z)/O-18:0/24:1(15Z)); TG(18:1(11Z)/O-18:0/18:2(9Z,12Z)); TG(18:1(11Z)/O-18:0/18:3(6Z,9Z,12Z)); TG(18:1(11Z)/O-18:0/20:2n6); TG(18:1(11Z)/O-18:0/20:3n6); TG(18:1(11Z)/O-18:0/20:4(5Z,8Z,11Z,14Z)); TG(18:1(11Z)/O-18:0/22:2(13Z,16Z)); TG(18:1(11Z)/O-18:0/22:4(7Z,10Z,13Z,16Z)); TG(18:1(11Z)/O-18:0/22:5(4Z,7Z,10Z,13Z,16Z)); TG(18:1(11Z)/O-18:0/18:3(9Z,12Z,15Z)); TG(18:1(11Z)/O-18:0/18:4(6Z,9Z,12Z,15Z)); TG(18:1(11Z)/O-18:0/20:4(8Z,11Z,14Z,17Z)); TG(18:1(11Z)/O-18:0/20:5(5Z,8Z,11Z,14Z,17Z)); TG(18:1(11Z)/O-18:0/22:5(7Z,10Z,13Z,16Z,19Z)); TG(18:1(11Z)/O-18:0/22:6(4Z,7Z,10Z,13Z,16Z,19Z)); TG(18:1(9Z)/14:0/20:1(11Z)); TG(18:1(9Z)/14:0/20:3(5Z,8Z,11Z)); TG(18:1(9Z)/14:0/22:1(13Z)); TG(18:1(9Z)/14:0/24:1(15Z)); TG(18:1(9Z)/14:0/18:3(6Z,9Z,12Z)); TG(18:1(9Z)/14:0/20:2n6); TG(18:1(9Z)/14:0/20:3n6); TG(18:1(9Z)/14:0/22:2(13Z,16Z)); TG(18:1(9Z)/14:0/22:4(7Z,10Z,13Z,16Z)); TG(18:1(9Z)/14:0/22:5(4Z,7Z,10Z,13Z,16Z)); TG(18:1(9Z)/14:0/18:3(9Z,12Z,15Z)); TG(18:1(9Z)/14:0/18:4(6Z,9Z,12Z,15Z)); TG(18:1(9Z)/14:0/20:4(8Z,11Z,14Z,17Z)); TG(18:1(9Z)/14:0/20:5(5Z,8Z,11Z,14Z,17Z)); TG(18:1(9Z)/14:0/22:5(7Z,10Z,13Z,16Z,19Z)); TG(18:1(9Z)/14:0/22:6(4Z,7Z,10Z,13Z,16Z,19Z)); TG(18:1(9Z)/14:0/O-18:0); TG(18:1(9Z)/15:0/18:1(9Z)); TG(18:1(9Z)/15:0/20:1(11Z)); TG(18:1(9Z)/15:0/20:3(5Z,8Z,11Z)); TG(18:1(9Z)/15:0/22:1(13Z)); TG(18:1(9Z)/15:0/24:1(15Z)); TG(18:1(9Z)/15:0/18:2(9Z,12Z)); TG(18:1(9Z)/15:0/18:3(6Z,9Z,12Z)); TG(18:1(9Z)/15:0/20:2n6); TG(18:1(9Z)/15:0/20:3n6); TG(18:1(9Z)/15:0/20:4(5Z,8Z,11Z,14Z)); TG(18:1(9Z)/15:0/22:2(13Z,16Z)); TG(18:1(9Z)/15:0/22:4(7Z,10Z,13Z,16Z)); TG(18:1(9Z)/15:0/22:5(4Z,7Z,10Z,13Z,16Z)); TG(18:1(9Z)/15:0/18:3(9Z,12Z,15Z)); TG(18:1(9Z)/15:0/18:4(6Z,9Z,12Z,15Z)); TG(18:1(9Z)/15:0/20:4(8Z,11Z,14Z,17Z)); TG(18:1(9Z)/15:0/20:5(5Z,8Z,11Z,14Z,17Z)); TG(18:1(9Z)/15:0/22:5(7Z,10Z,13Z,16Z,19Z)); TG(18:1(9Z)/15:0/22:6(4Z,7Z,10Z,13Z,16Z,19Z)); TG(18:1(9Z)/15:0/O-18:0); TG(18:1(9Z)/16:0/18:1(9Z)); TG(18:1(9Z)/16:0/20:1(11Z)); TG(18:1(9Z)/16:0/20:3(5Z,8Z,11Z)); TG(18:1(9Z)/16:0/22:1(13Z)); TG(18:1(9Z)/16:0/24:1(15Z)); TG(18:1(9Z)/16:0/18:2(9Z,12Z)); TG(18:1(9Z)/16:0/18:3(6Z,9Z,12Z)); TG(18:1(9Z)/16:0/20:3n6); TG(18:1(9Z)/16:0/20:4(5Z,8Z,11Z,14Z)); TG(18:1(9Z)/16:0/22:2(13Z,16Z)); TG(18:1(9Z)/16:0/22:4(7Z,10Z,13Z,16Z)); TG(18:1(9Z)/16:0/22:5(4Z,7Z,10Z,13Z,16Z)); TG(18:1(9Z)/16:0/18:4(6Z,9Z,12Z,15Z)); TG(18:1(9Z)/16:0/20:4(8Z,11Z,14Z,17Z)); TG(18:1(9Z)/16:0/O-18:0); TG(18:1(9Z)/18:0/18:1(9Z)); TG(18:1(9Z)/18:0/20:1(11Z)); TG(18:1(9Z)/18:0/20:3(5Z,8Z,11Z)); TG(18:1(9Z)/18:0/22:1(13Z)); TG(18:1(9Z)/18:0/24:1(15Z)); TG(18:1(9Z)/18:0/18:2(9Z,12Z)); TG(18:1(9Z)/18:0/18:3(6Z,9Z,12Z)); TG(18:1(9Z)/18:0/20:2n6); TG(18:1(9Z)/18:0/20:3n6); TG(18:1(9Z)/18:0/20:4(5Z,8Z,11Z,14Z)); TG(18:1(9Z)/18:0/22:2(13Z,16Z)); TG(18:1(9Z)/18:0/22:4(7Z,10Z,13Z,16Z)); TG(18:1(9Z)/18:0/22:5(4Z,7Z,10Z,13Z,16Z)); TG(18:1(9Z)/18:0/18:4(6Z,9Z,12Z,15Z)); TG(18:1(9Z)/18:0/20:4(8Z,11Z,14Z,17Z)); TG(18:1(9Z)/18:0/20:5(5Z,8Z,11Z,14Z,17Z)); TG(18:1(9Z)/18:0/22:5(7Z,10Z,13Z,16Z,19Z)); TG(18:1(9Z)/18:0/22:6(4Z,7Z,10Z,13Z,16Z,19Z)); TG(18:1(9Z)/18:0/O-18:0); TG(18:1(9Z)/20:0/18:1(9Z)); TG(18:1(9Z)/20:0/20:3(5Z,8Z,11Z)); TG(18:1(9Z)/20:0/22:1(13Z)); TG(18:1(9Z)/20:0/24:1(15Z)); TG(18:1(9Z)/20:0/18:2(9Z,12Z)); TG(18:1(9Z)/20:0/18:3(6Z,9Z,12Z)); TG(18:1(9Z)/20:0/20:2n6); TG(18:1(9Z)/20:0/20:3n6); TG(18:1(9Z)/20:0/22:2(13Z,16Z)); TG(18:1(9Z)/20:0/22:4(7Z,10Z,13Z,16Z)); TG(18:1(9Z)/20:0/22:5(4Z,7Z,10Z,13Z,16Z)); TG(18:1(9Z)/20:0/18:3(9Z,12Z,15Z)); TG(18:1(9Z)/20:0/18:4(6Z,9Z,12Z,15Z)); TG(18:1(9Z)/20:0/20:4(8Z,11Z,14Z,17Z)); TG(18:1(9Z)/20:0/20:5(5Z,8Z,11Z,14Z,17Z)); TG(18:1(9Z)/20:0/22:5(7Z,10Z,13Z,16Z,19Z)); TG(18:1(9Z)/20:0/22:6(4Z,7Z,10Z,13Z,16Z,19Z)); TG(18:1(9Z)/20:0/O-18:0); TG(18:1(9Z)/22:0/18:1(9Z)); TG(18:1(9Z)/22:0/20:1(11Z)); TG(18:1(9Z)/22:0/20:3(5Z,8Z,11Z)); TG(18:1(9Z)/22:0/22:1(13Z)); TG(18:1(9Z)/22:0/24:1(15Z)); TG(18:1(9Z)/22:0/18:2(9Z,12Z)); TG(18:1(9Z)/22:0/18:3(6Z,9Z,12Z)); TG(18:1(9Z)/22:0/20:2n6); TG(18:1(9Z)/22:0/20:3n6); TG(18:1(9Z)/22:0/20:4(5Z,8Z,11Z,14Z)); TG(18:1(9Z)/22:0/22:2(13Z,16Z)); TG(18:1(9Z)/22:0/22:4(7Z,10Z,13Z,16Z)); TG(18:1(9Z)/22:0/22:5(4Z,7Z,10Z,13Z,16Z)); TG(18:1(9Z)/22:0/18:3(9Z,12Z,15Z)); TG(18:1(9Z)/22:0/18:4(6Z,9Z,12Z,15Z)); TG(18:1(9Z)/22:0/20:4(8Z,11Z,14Z,17Z)); TG(18:1(9Z)/22:0/20:5(5Z,8Z,11Z,14Z,17Z)); TG(18:1(9Z)/22:0/22:5(7Z,10Z,13Z,16Z,19Z)); TG(18:1(9Z)/22:0/22:6(4Z,7Z,10Z,13Z,16Z,19Z)); TG(18:1(9Z)/22:0/O-18:0); TG(18:1(9Z)/24:0/18:1(9Z)); TG(18:1(9Z)/24:0/20:1(11Z)); TG(18:1(9Z)/24:0/20:3(5Z,8Z,11Z)); TG(18:1(9Z)/24:0/22:1(13Z)); TG(18:1(9Z)/24:0/24:1(15Z)); TG(18:1(9Z)/24:0/18:2(9Z,12Z)); TG(18:1(9Z)/24:0/18:3(6Z,9Z,12Z)); TG(18:1(9Z)/24:0/20:2n6); TG(18:1(9Z)/24:0/20:3n6); TG(18:1(9Z)/24:0/20:4(5Z,8Z,11Z,14Z)); TG(18:1(9Z)/24:0/22:2(13Z,16Z)); TG(18:1(9Z)/24:0/22:4(7Z,10Z,13Z,16Z)); TG(18:1(9Z)/24:0/22:5(4Z,7Z,10Z,13Z,16Z)); TG(18:1(9Z)/24:0/18:3(9Z,12Z,15Z)); TG(18:1(9Z)/24:0/18:4(6Z,9Z,12Z,15Z)); TG(18:1(9Z)/24:0/20:4(8Z,11Z,14Z,17Z)); TG(18:1(9Z)/24:0/20:5(5Z,8Z,11Z,14Z,17Z)); TG(18:1(9Z)/24:0/22:5(7Z,10Z,13Z,16Z,19Z)); TG(18:1(9Z)/24:0/22:6(4Z,7Z,10Z,13Z,16Z,19Z)); TG(18:1(9Z)/24:0/O-18:0); TG(18:1(9Z)/14:1(9Z)/18:1(9Z)); TG(18:1(9Z)/14:1(9Z)/20:1(11Z)); TG(18:1(9Z)/14:1(9Z)/20:3(5Z,8Z,11Z)); TG(18:1(9Z)/14:1(9Z)/22:1(13Z)); TG(18:1(9Z)/14:1(9Z)/24:1(15Z)); TG(18:1(9Z)/14:1(9Z)/18:2(9Z,12Z)); TG(18:1(9Z)/14:1(9Z)/18:3(6Z,9Z,12Z)); TG(18:1(9Z)/14:1(9Z)/20:2n6); TG(18:1(9Z)/14:1(9Z)/20:3n6); TG(18:1(9Z)/14:1(9Z)/20:4(5Z,8Z,11Z,14Z)); TG(18:1(9Z)/14:1(9Z)/22:2(13Z,16Z)); TG(18:1(9Z)/14:1(9Z)/22:4(7Z,10Z,13Z,16Z)); TG(18:1(9Z)/14:1(9Z)/22:5(4Z,7Z,10Z,13Z,16Z)); TG(18:1(9Z)/14:1(9Z)/18:3(9Z,12Z,15Z)); TG(18:1(9Z)/14:1(9Z)/18:4(6Z,9Z,12Z,15Z)); TG(18:1(9Z)/14:1(9Z)/20:4(8Z,11Z,14Z,17Z)); TG(18:1(9Z)/14:1(9Z)/20:5(5Z,8Z,11Z,14Z,17Z)); TG(18:1(9Z)/14:1(9Z)/22:5(7Z,10Z,13Z,16Z,19Z)); TG(18:1(9Z)/14:1(9Z)/22:6(4Z,7Z,10Z,13Z,16Z,19Z)); TG(18:1(9Z)/14:1(9Z)/O-18:0); TG(18:1(9Z)/16:1(9Z)/18:1(9Z)); TG(18:1(9Z)/16:1(9Z)/20:1(11Z)); TG(18:1(9Z)/16:1(9Z)/20:3(5Z,8Z,11Z)); TG(18:1(9Z)/16:1(9Z)/22:1(13Z)); TG(18:1(9Z)/16:1(9Z)/24:1(15Z)); TG(18:1(9Z)/16:1(9Z)/18:2(9Z,12Z)); TG(18:1(9Z)/16:1(9Z)/18:3(6Z,9Z,12Z)); TG(18:1(9Z)/16:1(9Z)/20:2n6); TG(18:1(9Z)/16:1(9Z)/20:3n6); TG(18:1(9Z)/16:1(9Z)/20:4(5Z,8Z,11Z,14Z)); TG(18:1(9Z)/16:1(9Z)/22:2(13Z,16Z)); TG(18:1(9Z)/16:1(9Z)/22:4(7Z,10Z,13Z,16Z)); TG(18:1(9Z)/16:1(9Z)/22:5(4Z,7Z,10Z,13Z,16Z)); TG(18:1(9Z)/16:1(9Z)/18:3(9Z,12Z,15Z)); TG(18:1(9Z)/16:1(9Z)/18:4(6Z,9Z,12Z,15Z)); TG(18:1(9Z)/16:1(9Z)/20:4(8Z,11Z,14Z,17Z)); TG(18:1(9Z)/16:1(9Z)/20:5(5Z,8Z,11Z,14Z,17Z)); TG(18:1(9Z)/16:1(9Z)/22:5(7Z,10Z,13Z,16Z,19Z)); TG(18:1(9Z)/16:1(9Z)/22:6(4Z,7Z,10Z,13Z,16Z,19Z)); TG(18:1(9Z)/16:1(9Z)/O-18:0); TG(18:1(9Z)/18:1(11Z)/20:1(11Z)); TG(18:1(9Z)/18:1(11Z)/20:3(5Z,8Z,11Z)); TG(18:1(9Z)/18:1(11Z)/22:1(13Z)); TG(18:1(9Z)/18:1(11Z)/24:1(15Z)); TG(18:1(9Z)/18:1(11Z)/18:3(6Z,9Z,12Z)); TG(18:1(9Z)/18:1(11Z)/20:2n6); TG(18:1(9Z)/18:1(11Z)/20:3n6); TG(18:1(9Z)/18:1(11Z)/20:4(5Z,8Z,11Z,14Z)); TG(18:1(9Z)/18:1(11Z)/22:2(13Z,16Z)); TG(18:1(9Z)/18:1(11Z)/22:4(7Z,10Z,13Z,16Z)); TG(18:1(9Z)/18:1(11Z)/22:5(4Z,7Z,10Z,13Z,16Z)); TG(18:1(9Z)/18:1(11Z)/18:3(9Z,12Z,15Z)); TG(18:1(9Z)/18:1(11Z)/18:4(6Z,9Z,12Z,15Z)); TG(18:1(9Z)/18:1(11Z)/20:4(8Z,11Z,14Z,17Z)); TG(18:1(9Z)/18:1(11Z)/20:5(5Z,8Z,11Z,14Z,17Z)); TG(18:1(9Z)/18:1(11Z)/22:5(7Z,10Z,13Z,16Z,19Z)); TG(18:1(9Z)/18:1(11Z)/22:6(4Z,7Z,10Z,13Z,16Z,19Z)); TG(18:1(9Z)/18:1(11Z)/O-18:0); TG(18:1(9Z)/18:1(9Z)/24:1(15Z)); TG(18:1(9Z)/18:1(9Z)/22:2(13Z,16Z)); TG(18:1(9Z)/18:1(9Z)/22:5(4Z,7Z,10Z,13Z,16Z)); TG(18:1(9Z)/18:1(9Z)/18:4(6Z,9Z,12Z,15Z)); TG(18:1(9Z)/18:1(9Z)/20:4(8Z,11Z,14Z,17Z)); TG(18:1(9Z)/18:1(9Z)/O-18:0); TG(18:1(9Z)/20:1(11Z)/18:1(9Z)); TG(18:1(9Z)/20:1(11Z)/20:3(5Z,8Z,11Z)); TG(18:1(9Z)/20:1(11Z)/22:1(13Z)); TG(18:1(9Z)/20:1(11Z)/24:1(15Z)); TG(18:1(9Z)/20:1(11Z)/18:2(9Z,12Z)); TG(18:1(9Z)/20:1(11Z)/18:3(6Z,9Z,12Z)); TG(18:1(9Z)/20:1(11Z)/20:2n6); TG(18:1(9Z)/20:1(11Z)/20:3n6); TG(18:1(9Z)/20:1(11Z)/22:2(13Z,16Z)); TG(18:1(9Z)/20:1(11Z)/22:4(7Z,10Z,13Z,16Z)); TG(18:1(9Z)/20:1(11Z)/22:5(4Z,7Z,10Z,13Z,16Z)); TG(18:1(9Z)/20:1(11Z)/18:3(9Z,12Z,15Z)); TG(18:1(9Z)/20:1(11Z)/18:4(6Z,9Z,12Z,15Z)); TG(18:1(9Z)/20:1(11Z)/20:4(8Z,11Z,14Z,17Z)); TG(18:1(9Z)/20:1(11Z)/20:5(5Z,8Z,11Z,14Z,17Z)); TG(18:1(9Z)/20:1(11Z)/22:5(7Z,10Z,13Z,16Z,19Z)); TG(18:1(9Z)/20:1(11Z)/22:6(4Z,7Z,10Z,13Z,16Z,19Z)); TG(18:1(9Z)/20:1(11Z)/O-18:0); TG(18:1(9Z)/20:3(5Z,8Z,11Z)/18:1(9Z)); TG(18:1(9Z)/20:3(5Z,8Z,11Z)/20:1(11Z)); TG(18:1(9Z)/20:3(5Z,8Z,11Z)/20:3(5Z,8Z,11Z)); TG(18:1(9Z)/20:3(5Z,8Z,11Z)/22:1(13Z)); TG(18:1(9Z)/20:3(5Z,8Z,11Z)/24:1(15Z)); TG(18:1(9Z)/20:3(5Z,8Z,11Z)/18:2(9Z,12Z)); TG(18:1(9Z)/20:3(5Z,8Z,11Z)/18:3(6Z,9Z,12Z)); TG(18:1(9Z)/20:3(5Z,8Z,11Z)/20:2n6); TG(18:1(9Z)/20:3(5Z,8Z,11Z)/20:3n6); TG(18:1(9Z)/20:3(5Z,8Z,11Z)/20:4(5Z,8Z,11Z,14Z)); TG(18:1(9Z)/20:3(5Z,8Z,11Z)/22:2(13Z,16Z)); TG(18:1(9Z)/20:3(5Z,8Z,11Z)/22:4(7Z,10Z,13Z,16Z)); TG(18:1(9Z)/20:3(5Z,8Z,11Z)/22:5(4Z,7Z,10Z,13Z,16Z)); TG(18:1(9Z)/20:3(5Z,8Z,11Z)/18:3(9Z,12Z,15Z)); TG(18:1(9Z)/20:3(5Z,8Z,11Z)/18:4(6Z,9Z,12Z,15Z)); TG(18:1(9Z)/20:3(5Z,8Z,11Z)/20:4(8Z,11Z,14Z,17Z)); TG(18:1(9Z)/20:3(5Z,8Z,11Z)/20:5(5Z,8Z,11Z,14Z,17Z)); TG(18:1(9Z)/20:3(5Z,8Z,11Z)/22:5(7Z,10Z,13Z,16Z,19Z)); TG(18:1(9Z)/20:3(5Z,8Z,11Z)/22:6(4Z,7Z,10Z,13Z,16Z,19Z)); TG(18:1(9Z)/20:3(5Z,8Z,11Z)/O-18:0); TG(18:1(9Z)/22:1(13Z)/18:1(9Z)); TG(18:1(9Z)/22:1(13Z)/20:1(11Z)); TG(18:1(9Z)/22:1(13Z)/20:3(5Z,8Z,11Z)); TG(18:1(9Z)/22:1(13Z)/22:1(13Z)); TG(18:1(9Z)/22:1(13Z)/24:1(15Z)); TG(18:1(9Z)/22:1(13Z)/18:2(9Z,12Z)); TG(18:1(9Z)/22:1(13Z)/18:3(6Z,9Z,12Z)); TG(18:1(9Z)/22:1(13Z)/20:2n6); TG(18:1(9Z)/22:1(13Z)/20:3n6); TG(18:1(9Z)/22:1(13Z)/20:4(5Z,8Z,11Z,14Z)); TG(18:1(9Z)/22:1(13Z)/22:2(13Z,16Z)); TG(18:1(9Z)/22:1(13Z)/22:4(7Z,10Z,13Z,16Z)); TG(18:1(9Z)/22:1(13Z)/22:5(4Z,7Z,10Z,13Z,16Z)); TG(18:1(9Z)/22:1(13Z)/18:3(9Z,12Z,15Z)); TG(18:1(9Z)/22:1(13Z)/18:4(6Z,9Z,12Z,15Z)); TG(18:1(9Z)/22:1(13Z)/20:4(8Z,11Z,14Z,17Z)); TG(18:1(9Z)/22:1(13Z)/20:5(5Z,8Z,11Z,14Z,17Z)); TG(18:1(9Z)/22:1(13Z)/22:5(7Z,10Z,13Z,16Z,19Z)); TG(18:1(9Z)/22:1(13Z)/22:6(4Z,7Z,10Z,13Z,16Z,19Z)); TG(18:1(9Z)/22:1(13Z)/O-18:0); TG(18:1(9Z)/24:1(15Z)/18:1(9Z)); TG(18:1(9Z)/24:1(15Z)/20:1(11Z)); TG(18:1(9Z)/24:1(15Z)/20:3(5Z,8Z,11Z)); TG(18:1(9Z)/24:1(15Z)/22:1(13Z)); TG(18:1(9Z)/24:1(15Z)/24:1(15Z)); TG(18:1(9Z)/24:1(15Z)/18:2(9Z,12Z)); TG(18:1(9Z)/24:1(15Z)/18:3(6Z,9Z,12Z)); TG(18:1(9Z)/24:1(15Z)/20:2n6); TG(18:1(9Z)/24:1(15Z)/20:3n6); TG(18:1(9Z)/24:1(15Z)/20:4(5Z,8Z,11Z,14Z)); TG(18:1(9Z)/24:1(15Z)/22:2(13Z,16Z)); TG(18:1(9Z)/24:1(15Z)/22:4(7Z,10Z,13Z,16Z)); TG(18:1(9Z)/24:1(15Z)/22:5(4Z,7Z,10Z,13Z,16Z)); TG(18:1(9Z)/24:1(15Z)/18:3(9Z,12Z,15Z)); TG(18:1(9Z)/24:1(15Z)/18:4(6Z,9Z,12Z,15Z)); TG(18:1(9Z)/24:1(15Z)/20:4(8Z,11Z,14Z,17Z)); TG(18:1(9Z)/24:1(15Z)/20:5(5Z,8Z,11Z,14Z,17Z)); TG(18:1(9Z)/24:1(15Z)/22:5(7Z,10Z,13Z,16Z,19Z)); TG(18:1(9Z)/24:1(15Z)/22:6(4Z,7Z,10Z,13Z,16Z,19Z)); TG(18:1(9Z)/24:1(15Z)/O-18:0); TG(18:1(9Z)/18:2(9Z,12Z)/18:1(9Z)); TG(18:1(9Z)/18:2(9Z,12Z)/20:3(5Z,8Z,11Z)); TG(18:1(9Z)/18:2(9Z,12Z)/22:1(13Z)); TG(18:1(9Z)/18:2(9Z,12Z)/24:1(15Z)); TG(18:1(9Z)/18:2(9Z,12Z)/18:3(6Z,9Z,12Z)); TG(18:1(9Z)/18:2(9Z,12Z)/20:2n6); TG(18:1(9Z)/18:2(9Z,12Z)/20:3n6); TG(18:1(9Z)/18:2(9Z,12Z)/22:2(13Z,16Z)); TG(18:1(9Z)/18:2(9Z,12Z)/22:4(7Z,10Z,13Z,16Z)); TG(18:1(9Z)/18:2(9Z,12Z)/22:5(4Z,7Z,10Z,13Z,16Z)); TG(18:1(9Z)/18:2(9Z,12Z)/18:3(9Z,12Z,15Z)); TG(18:1(9Z)/18:2(9Z,12Z)/18:4(6Z,9Z,12Z,15Z)); TG(18:1(9Z)/18:2(9Z,12Z)/20:4(8Z,11Z,14Z,17Z)); TG(18:1(9Z)/18:2(9Z,12Z)/20:5(5Z,8Z,11Z,14Z,17Z)); TG(18:1(9Z)/18:2(9Z,12Z)/22:5(7Z,10Z,13Z,16Z,19Z)); TG(18:1(9Z)/18:2(9Z,12Z)/22:6(4Z,7Z,10Z,13Z,16Z,19Z)); TG(18:1(9Z)/18:2(9Z,12Z)/O-18:0); TG(18:1(9Z)/18:3(6Z,9Z,12Z)/18:1(9Z)); TG(18:1(9Z)/18:3(6Z,9Z,12Z)/20:1(11Z)); TG(18:1(9Z)/18:3(6Z,9Z,12Z)/20:3(5Z,8Z,11Z)); TG(18:1(9Z)/18:3(6Z,9Z,12Z)/22:1(13Z)); TG(18:1(9Z)/18:3(6Z,9Z,12Z)/24:1(15Z)); TG(18:1(9Z)/18:3(6Z,9Z,12Z)/18:2(9Z,12Z)); TG(18:1(9Z)/18:3(6Z,9Z,12Z)/18:3(6Z,9Z,12Z)); TG(18:1(9Z)/18:3(6Z,9Z,12Z)/20:2n6); TG(18:1(9Z)/18:3(6Z,9Z,12Z)/20:3n6); TG(18:1(9Z)/18:3(6Z,9Z,12Z)/20:4(5Z,8Z,11Z,14Z)); TG(18:1(9Z)/18:3(6Z,9Z,12Z)/22:2(13Z,16Z)); TG(18:1(9Z)/18:3(6Z,9Z,12Z)/22:4(7Z,10Z,13Z,16Z)); TG(18:1(9Z)/18:3(6Z,9Z,12Z)/22:5(4Z,7Z,10Z,13Z,16Z)); TG(18:1(9Z)/18:3(6Z,9Z,12Z)/18:3(9Z,12Z,15Z)); TG(18:1(9Z)/18:3(6Z,9Z,12Z)/18:4(6Z,9Z,12Z,15Z)); TG(18:1(9Z)/18:3(6Z,9Z,12Z)/20:4(8Z,11Z,14Z,17Z)); TG(18:1(9Z)/18:3(6Z,9Z,12Z)/20:5(5Z,8Z,11Z,14Z,17Z)); TG(18:1(9Z)/18:3(6Z,9Z,12Z)/22:5(7Z,10Z,13Z,16Z,19Z)); TG(18:1(9Z)/18:3(6Z,9Z,12Z)/22:6(4Z,7Z,10Z,13Z,16Z,19Z)); TG(18:1(9Z)/18:3(6Z,9Z,12Z)/O-18:0); TG(18:1(9Z)/20:2n6/18:1(9Z)); TG(18:1(9Z)/20:2n6/20:1(11Z)); TG(18:1(9Z)/20:2n6/20:3(5Z,8Z,11Z)); TG(18:1(9Z)/20:2n6/22:1(13Z)); TG(18:1(9Z)/20:2n6/24:1(15Z)); TG(18:1(9Z)/20:2n6/18:2(9Z,12Z)); TG(18:1(9Z)/20:2n6/18:3(6Z,9Z,12Z)); TG(18:1(9Z)/20:2n6/20:2n6); TG(18:1(9Z)/20:2n6/20:3n6); TG(18:1(9Z)/20:2n6/20:4(5Z,8Z,11Z,14Z)); TG(18:1(9Z)/20:2n6/22:2(13Z,16Z)); TG(18:1(9Z)/20:2n6/22:4(7Z,10Z,13Z,16Z)); TG(18:1(9Z)/20:2n6/22:5(4Z,7Z,10Z,13Z,16Z)); TG(18:1(9Z)/20:2n6/18:3(9Z,12Z,15Z)); TG(18:1(9Z)/20:2n6/18:4(6Z,9Z,12Z,15Z)); TG(18:1(9Z)/20:2n6/20:4(8Z,11Z,14Z,17Z)); TG(18:1(9Z)/20:2n6/20:5(5Z,8Z,11Z,14Z,17Z)); TG(18:1(9Z)/20:2n6/22:5(7Z,10Z,13Z,16Z,19Z)); TG(18:1(9Z)/20:2n6/22:6(4Z,7Z,10Z,13Z,16Z,19Z)); TG(18:1(9Z)/20:2n6/O-18:0); TG(18:1(9Z)/20:3n6/18:1(9Z)); TG(18:1(9Z)/20:3n6/20:1(11Z)); TG(18:1(9Z)/20:3n6/20:3(5Z,8Z,11Z)); TG(18:1(9Z)/20:3n6/22:1(13Z)); TG(18:1(9Z)/20:3n6/24:1(15Z)); TG(18:1(9Z)/20:3n6/18:2(9Z,12Z)); TG(18:1(9Z)/20:3n6/18:3(6Z,9Z,12Z)); TG(18:1(9Z)/20:3n6/20:2n6); TG(18:1(9Z)/20:3n6/20:3n6); TG(18:1(9Z)/20:3n6/20:4(5Z,8Z,11Z,14Z)); TG(18:1(9Z)/20:3n6/22:2(13Z,16Z)); TG(18:1(9Z)/20:3n6/22:4(7Z,10Z,13Z,16Z)); TG(18:1(9Z)/20:3n6/22:5(4Z,7Z,10Z,13Z,16Z)); TG(18:1(9Z)/20:3n6/18:3(9Z,12Z,15Z)); TG(18:1(9Z)/20:3n6/18:4(6Z,9Z,12Z,15Z)); TG(18:1(9Z)/20:3n6/20:4(8Z,11Z,14Z,17Z)); TG(18:1(9Z)/20:3n6/20:5(5Z,8Z,11Z,14Z,17Z)); TG(18:1(9Z)/20:3n6/22:5(7Z,10Z,13Z,16Z,19Z)); TG(18:1(9Z)/20:3n6/22:6(4Z,7Z,10Z,13Z,16Z,19Z)); TG(18:1(9Z)/20:3n6/O-18:0); TG(18:1(9Z)/20:4(5Z,8Z,11Z,14Z)/18:1(9Z)); TG(18:1(9Z)/20:4(5Z,8Z,11Z,14Z)/20:1(11Z)); TG(18:1(9Z)/20:4(5Z,8Z,11Z,14Z)/20:3(5Z,8Z,11Z)); TG(18:1(9Z)/20:4(5Z,8Z,11Z,14Z)/22:1(13Z)); TG(18:1(9Z)/20:4(5Z,8Z,11Z,14Z)/24:1(15Z)); TG(18:1(9Z)/20:4(5Z,8Z,11Z,14Z)/18:2(9Z,12Z)); TG(18:1(9Z)/20:4(5Z,8Z,11Z,14Z)/18:3(6Z,9Z,12Z)); TG(18:1(9Z)/20:4(5Z,8Z,11Z,14Z)/20:2n6); TG(18:1(9Z)/20:4(5Z,8Z,11Z,14Z)/20:3n6); TG(18:1(9Z)/20:4(5Z,8Z,11Z,14Z)/22:2(13Z,16Z)); TG(18:1(9Z)/20:4(5Z,8Z,11Z,14Z)/22:4(7Z,10Z,13Z,16Z)); TG(18:1(9Z)/20:4(5Z,8Z,11Z,14Z)/22:5(4Z,7Z,10Z,13Z,16Z)); TG(18:1(9Z)/20:4(5Z,8Z,11Z,14Z)/18:3(9Z,12Z,15Z)); TG(18:1(9Z)/20:4(5Z,8Z,11Z,14Z)/18:4(6Z,9Z,12Z,15Z)); TG(18:1(9Z)/20:4(5Z,8Z,11Z,14Z)/20:4(8Z,11Z,14Z,17Z)); TG(18:1(9Z)/20:4(5Z,8Z,11Z,14Z)/20:5(5Z,8Z,11Z,14Z,17Z)); TG(18:1(9Z)/20:4(5Z,8Z,11Z,14Z)/22:5(7Z,10Z,13Z,16Z,19Z)); TG(18:1(9Z)/20:4(5Z,8Z,11Z,14Z)/22:6(4Z,7Z,10Z,13Z,16Z,19Z)); TG(18:1(9Z)/20:4(5Z,8Z,11Z,14Z)/O-18:0); TG(18:1(9Z)/22:2(13Z,16Z)/18:1(9Z)); TG(18:1(9Z)/22:2(13Z,16Z)/20:1(11Z)); TG(18:1(9Z)/22:2(13Z,16Z)/20:3(5Z,8Z,11Z)); TG(18:1(9Z)/22:2(13Z,16Z)/22:1(13Z)); TG(18:1(9Z)/22:2(13Z,16Z)/24:1(15Z)); TG(18:1(9Z)/22:2(13Z,16Z)/18:2(9Z,12Z)); TG(18:1(9Z)/22:2(13Z,16Z)/18:3(6Z,9Z,12Z)); TG(18:1(9Z)/22:2(13Z,16Z)/20:2n6); TG(18:1(9Z)/22:2(13Z,16Z)/20:3n6); TG(18:1(9Z)/22:2(13Z,16Z)/20:4(5Z,8Z,11Z,14Z)); TG(18:1(9Z)/22:2(13Z,16Z)/22:2(13Z,16Z)); TG(18:1(9Z)/22:2(13Z,16Z)/22:4(7Z,10Z,13Z,16Z)); TG(18:1(9Z)/22:2(13Z,16Z)/22:5(4Z,7Z,10Z,13Z,16Z)); TG(18:1(9Z)/22:2(13Z,16Z)/18:3(9Z,12Z,15Z)); TG(18:1(9Z)/22:2(13Z,16Z)/18:4(6Z,9Z,12Z,15Z)); TG(18:1(9Z)/22:2(13Z,16Z)/20:4(8Z,11Z,14Z,17Z)); TG(18:1(9Z)/22:2(13Z,16Z)/20:5(5Z,8Z,11Z,14Z,17Z)); TG(18:1(9Z)/22:2(13Z,16Z)/22:5(7Z,10Z,13Z,16Z,19Z)); TG(18:1(9Z)/22:2(13Z,16Z)/22:6(4Z,7Z,10Z,13Z,16Z,19Z)); TG(18:1(9Z)/22:2(13Z,16Z)/O-18:0); TG(18:1(9Z)/22:4(7Z,10Z,13Z,16Z)/18:1(9Z)); TG(18:1(9Z)/22:4(7Z,10Z,13Z,16Z)/20:1(11Z)); TG(18:1(9Z)/22:4(7Z,10Z,13Z,16Z)/20:3(5Z,8Z,11Z)); TG(18:1(9Z)/22:4(7Z,10Z,13Z,16Z)/22:1(13Z)); TG(18:1(9Z)/22:4(7Z,10Z,13Z,16Z)/24:1(15Z)); TG(18:1(9Z)/22:4(7Z,10Z,13Z,16Z)/18:2(9Z,12Z)); TG(18:1(9Z)/22:4(7Z,10Z,13Z,16Z)/18:3(6Z,9Z,12Z)); TG(18:1(9Z)/22:4(7Z,10Z,13Z,16Z)/20:2n6); TG(18:1(9Z)/22:4(7Z,10Z,13Z,16Z)/20:3n6); TG(18:1(9Z)/22:4(7Z,10Z,13Z,16Z)/20:4(5Z,8Z,11Z,14Z)); TG(18:1(9Z)/22:4(7Z,10Z,13Z,16Z)/22:2(13Z,16Z)); TG(18:1(9Z)/22:4(7Z,10Z,13Z,16Z)/22:4(7Z,10Z,13Z,16Z)); TG(18:1(9Z)/22:4(7Z,10Z,13Z,16Z)/22:5(4Z,7Z,10Z,13Z,16Z)); TG(18:1(9Z)/22:4(7Z,10Z,13Z,16Z)/18:3(9Z,12Z,15Z)); TG(18:1(9Z)/22:4(7Z,10Z,13Z,16Z)/18:4(6Z,9Z,12Z,15Z)); TG(18:1(9Z)/22:4(7Z,10Z,13Z,16Z)/20:4(8Z,11Z,14Z,17Z)); TG(18:1(9Z)/22:4(7Z,10Z,13Z,16Z)/20:5(5Z,8Z,11Z,14Z,17Z)); TG(18:1(9Z)/22:4(7Z,10Z,13Z,16Z)/22:5(7Z,10Z,13Z,16Z,19Z)); TG(18:1(9Z)/22:4(7Z,10Z,13Z,16Z)/22:6(4Z,7Z,10Z,13Z,16Z,19Z)); TG(18:1(9Z)/22:4(7Z,10Z,13Z,16Z)/O-18:0); TG(18:1(9Z)/22:5(4Z,7Z,10Z,13Z,16Z)/18:1(9Z)); TG(18:1(9Z)/22:5(4Z,7Z,10Z,13Z,16Z)/20:1(11Z)); TG(18:1(9Z)/22:5(4Z,7Z,10Z,13Z,16Z)/20:3(5Z,8Z,11Z)); TG(18:1(9Z)/22:5(4Z,7Z,10Z,13Z,16Z)/22:1(13Z)); TG(18:1(9Z)/22:5(4Z,7Z,10Z,13Z,16Z)/24:1(15Z)); TG(18:1(9Z)/22:5(4Z,7Z,10Z,13Z,16Z)/18:2(9Z,12Z)); TG(18:1(9Z)/22:5(4Z,7Z,10Z,13Z,16Z)/18:3(6Z,9Z,12Z)); TG(18:1(9Z)/22:5(4Z,7Z,10Z,13Z,16Z)/20:2n6); TG(18:1(9Z)/22:5(4Z,7Z,10Z,13Z,16Z)/20:3n6); TG(18:1(9Z)/22:5(4Z,7Z,10Z,13Z,16Z)/20:4(5Z,8Z,11Z,14Z)); TG(18:1(9Z)/22:5(4Z,7Z,10Z,13Z,16Z)/22:2(13Z,16Z)); TG(18:1(9Z)/22:5(4Z,7Z,10Z,13Z,16Z)/22:4(7Z,10Z,13Z,16Z)); TG(18:1(9Z)/22:5(4Z,7Z,10Z,13Z,16Z)/22:5(4Z,7Z,10Z,13Z,16Z)); TG(18:1(9Z)/22:5(4Z,7Z,10Z,13Z,16Z)/18:3(9Z,12Z,15Z)); TG(18:1(9Z)/22:5(4Z,7Z,10Z,13Z,16Z)/18:4(6Z,9Z,12Z,15Z)); TG(18:1(9Z)/22:5(4Z,7Z,10Z,13Z,16Z)/20:4(8Z,11Z,14Z,17Z)); TG(18:1(9Z)/22:5(4Z,7Z,10Z,13Z,16Z)/20:5(5Z,8Z,11Z,14Z,17Z)); TG(18:1(9Z)/22:5(4Z,7Z,10Z,13Z,16Z)/22:5(7Z,10Z,13Z,16Z,19Z)); TG(18:1(9Z)/22:5(4Z,7Z,10Z,13Z,16Z)/22:6(4Z,7Z,10Z,13Z,16Z,19Z)); TG(18:1(9Z)/22:5(4Z,7Z,10Z,13Z,16Z)/O-18:0); TG(18:1(9Z)/18:3(9Z,12Z,15Z)/18:1(9Z)); TG(18:1(9Z)/18:3(9Z,12Z,15Z)/20:1(11Z)); TG(18:1(9Z)/18:3(9Z,12Z,15Z)/20:3(5Z,8Z,11Z)); TG(18:1(9Z)/18:3(9Z,12Z,15Z)/22:1(13Z)); TG(18:1(9Z)/18:3(9Z,12Z,15Z)/24:1(15Z)); TG(18:1(9Z)/18:3(9Z,12Z,15Z)/18:2(9Z,12Z)); TG(18:1(9Z)/18:3(9Z,12Z,15Z)/18:3(6Z,9Z,12Z)); TG(18:1(9Z)/18:3(9Z,12Z,15Z)/20:2n6); TG(18:1(9Z)/18:3(9Z,12Z,15Z)/20:3n6); TG(18:1(9Z)/18:3(9Z,12Z,15Z)/20:4(5Z,8Z,11Z,14Z)); TG(18:1(9Z)/18:3(9Z,12Z,15Z)/22:2(13Z,16Z)); TG(18:1(9Z)/18:3(9Z,12Z,15Z)/22:4(7Z,10Z,13Z,16Z)); TG(18:1(9Z)/18:3(9Z,12Z,15Z)/22:5(4Z,7Z,10Z,13Z,16Z)); TG(18:1(9Z)/18:3(9Z,12Z,15Z)/18:3(9Z,12Z,15Z)); TG(18:1(9Z)/18:3(9Z,12Z,15Z)/18:4(6Z,9Z,12Z,15Z)); TG(18:1(9Z)/18:3(9Z,12Z,15Z)/20:4(8Z,11Z,14Z,17Z)); TG(18:1(9Z)/18:3(9Z,12Z,15Z)/20:5(5Z,8Z,11Z,14Z,17Z)); TG(18:1(9Z)/18:3(9Z,12Z,15Z)/22:5(7Z,10Z,13Z,16Z,19Z)); TG(18:1(9Z)/18:3(9Z,12Z,15Z)/22:6(4Z,7Z,10Z,13Z,16Z,19Z)); TG(18:1(9Z)/18:3(9Z,12Z,15Z)/O-18:0); TG(18:1(9Z)/18:4(6Z,9Z,12Z,15Z)/18:1(9Z)); TG(18:1(9Z)/18:4(6Z,9Z,12Z,15Z)/20:1(11Z)); TG(18:1(9Z)/18:4(6Z,9Z,12Z,15Z)/20:3(5Z,8Z,11Z)); TG(18:1(9Z)/18:4(6Z,9Z,12Z,15Z)/22:1(13Z)); TG(18:1(9Z)/18:4(6Z,9Z,12Z,15Z)/24:1(15Z)); TG(18:1(9Z)/18:4(6Z,9Z,12Z,15Z)/18:2(9Z,12Z)); TG(18:1(9Z)/18:4(6Z,9Z,12Z,15Z)/18:3(6Z,9Z,12Z)); TG(18:1(9Z)/18:4(6Z,9Z,12Z,15Z)/20:2n6); TG(18:1(9Z)/18:4(6Z,9Z,12Z,15Z)/20:3n6); TG(18:1(9Z)/18:4(6Z,9Z,12Z,15Z)/20:4(5Z,8Z,11Z,14Z)); TG(18:1(9Z)/18:4(6Z,9Z,12Z,15Z)/22:2(13Z,16Z)); TG(18:1(9Z)/18:4(6Z,9Z,12Z,15Z)/22:4(7Z,10Z,13Z,16Z)); TG(18:1(9Z)/18:4(6Z,9Z,12Z,15Z)/22:5(4Z,7Z,10Z,13Z,16Z)); TG(18:1(9Z)/18:4(6Z,9Z,12Z,15Z)/18:3(9Z,12Z,15Z)); TG(18:1(9Z)/18:4(6Z,9Z,12Z,15Z)/18:4(6Z,9Z,12Z,15Z)); TG(18:1(9Z)/18:4(6Z,9Z,12Z,15Z)/20:4(8Z,11Z,14Z,17Z)); TG(18:1(9Z)/18:4(6Z,9Z,12Z,15Z)/20:5(5Z,8Z,11Z,14Z,17Z)); TG(18:1(9Z)/18:4(6Z,9Z,12Z,15Z)/22:5(7Z,10Z,13Z,16Z,19Z)); TG(18:1(9Z)/18:4(6Z,9Z,12Z,15Z)/22:6(4Z,7Z,10Z,13Z,16Z,19Z)); TG(18:1(9Z)/18:4(6Z,9Z,12Z,15Z)/O-18:0); TG(18:1(9Z)/20:4(8Z,11Z,14Z,17Z)/18:1(9Z)); TG(18:1(9Z)/20:4(8Z,11Z,14Z,17Z)/20:1(11Z)); TG(18:1(9Z)/20:4(8Z,11Z,14Z,17Z)/20:3(5Z,8Z,11Z)); TG(18:1(9Z)/20:4(8Z,11Z,14Z,17Z)/22:1(13Z)); TG(18:1(9Z)/20:4(8Z,11Z,14Z,17Z)/24:1(15Z)); TG(18:1(9Z)/20:4(8Z,11Z,14Z,17Z)/18:2(9Z,12Z)); TG(18:1(9Z)/20:4(8Z,11Z,14Z,17Z)/18:3(6Z,9Z,12Z)); TG(18:1(9Z)/20:4(8Z,11Z,14Z,17Z)/20:2n6); TG(18:1(9Z)/20:4(8Z,11Z,14Z,17Z)/20:3n6); TG(18:1(9Z)/20:4(8Z,11Z,14Z,17Z)/20:4(5Z,8Z,11Z,14Z)); TG(18:1(9Z)/20:4(8Z,11Z,14Z,17Z)/22:2(13Z,16Z)); TG(18:1(9Z)/20:4(8Z,11Z,14Z,17Z)/22:4(7Z,10Z,13Z,16Z)); TG(18:1(9Z)/20:4(8Z,11Z,14Z,17Z)/22:5(4Z,7Z,10Z,13Z,16Z)); TG(18:1(9Z)/20:4(8Z,11Z,14Z,17Z)/18:3(9Z,12Z,15Z)); TG(18:1(9Z)/20:4(8Z,11Z,14Z,17Z)/18:4(6Z,9Z,12Z,15Z)); TG(18:1(9Z)/20:4(8Z,11Z,14Z,17Z)/20:4(8Z,11Z,14Z,17Z)); TG(18:1(9Z)/20:4(8Z,11Z,14Z,17Z)/20:5(5Z,8Z,11Z,14Z,17Z)); TG(18:1(9Z)/20:4(8Z,11Z,14Z,17Z)/22:5(7Z,10Z,13Z,16Z,19Z)); TG(18:1(9Z)/20:4(8Z,11Z,14Z,17Z)/22:6(4Z,7Z,10Z,13Z,16Z,19Z)); TG(18:1(9Z)/20:4(8Z,11Z,14Z,17Z)/O-18:0); TG(18:1(9Z)/20:5(5Z,8Z,11Z,14Z,17Z)/18:1(9Z)); TG(18:1(9Z)/20:5(5Z,8Z,11Z,14Z,17Z)/20:1(11Z)); TG(18:1(9Z)/20:5(5Z,8Z,11Z,14Z,17Z)/20:3(5Z,8Z,11Z)); TG(18:1(9Z)/20:5(5Z,8Z,11Z,14Z,17Z)/22:1(13Z)); TG(18:1(9Z)/20:5(5Z,8Z,11Z,14Z,17Z)/24:1(15Z)); TG(18:1(9Z)/20:5(5Z,8Z,11Z,14Z,17Z)/18:2(9Z,12Z)); TG(18:1(9Z)/20:5(5Z,8Z,11Z,14Z,17Z)/18:3(6Z,9Z,12Z)); TG(18:1(9Z)/20:5(5Z,8Z,11Z,14Z,17Z)/20:2n6); TG(18:1(9Z)/20:5(5Z,8Z,11Z,14Z,17Z)/20:3n6); TG(18:1(9Z)/20:5(5Z,8Z,11Z,14Z,17Z)/20:4(5Z,8Z,11Z,14Z)); TG(18:1(9Z)/20:5(5Z,8Z,11Z,14Z,17Z)/22:2(13Z,16Z)); TG(18:1(9Z)/20:5(5Z,8Z,11Z,14Z,17Z)/22:4(7Z,10Z,13Z,16Z)); TG(18:1(9Z)/20:5(5Z,8Z,11Z,14Z,17Z)/22:5(4Z,7Z,10Z,13Z,16Z)); TG(18:1(9Z)/20:5(5Z,8Z,11Z,14Z,17Z)/18:3(9Z,12Z,15Z)); TG(18:1(9Z)/20:5(5Z,8Z,11Z,14Z,17Z)/18:4(6Z,9Z,12Z,15Z)); TG(18:1(9Z)/20:5(5Z,8Z,11Z,14Z,17Z)/20:4(8Z,11Z,14Z,17Z)); TG(18:1(9Z)/20:5(5Z,8Z,11Z,14Z,17Z)/20:5(5Z,8Z,11Z,14Z,17Z)); TG(18:1(9Z)/20:5(5Z,8Z,11Z,14Z,17Z)/22:5(7Z,10Z,13Z,16Z,19Z)); TG(18:1(9Z)/20:5(5Z,8Z,11Z,14Z,17Z)/22:6(4Z,7Z,10Z,13Z,16Z,19Z)); TG(18:1(9Z)/20:5(5Z,8Z,11Z,14Z,17Z)/O-18:0); TG(18:1(9Z)/22:5(7Z,10Z,13Z,16Z,19Z)/18:1(9Z)); TG(18:1(9Z)/22:5(7Z,10Z,13Z,16Z,19Z)/20:1(11Z)); TG(18:1(9Z)/22:5(7Z,10Z,13Z,16Z,19Z)/20:3(5Z,8Z,11Z)); TG(18:1(9Z)/22:5(7Z,10Z,13Z,16Z,19Z)/22:1(13Z)); TG(18:1(9Z)/22:5(7Z,10Z,13Z,16Z,19Z)/24:1(15Z))